Tyrosine metabolism in Pseudomonas aeruginosa
Subsystem of Pseudomonas_aeruginosa_M1608_SEED_model (liaochen1988/Source_code_for_Pseudomonas_Metabolomics_Paper), a genome-scale metabolic model of Pseudomonas aeruginosa. It holds 13 reactions and 15 genes.
The model file names no subsystems; reactions are grouped by the subsystem or pathway that their identifiers have in BiGG, VMH, KEGG or MetaCyc, so a group may be only a fragment of its pathway.

1. rxn01203, EC 4.1.2.-
   2,4-Dihydroxyhept-2-enedioate => Pyruvate + 4-Oxobutanoate  (cytosol_0)
   Genes: fig|287.6622.peg.925

2. 3-Hydroxyphenylacetate,NADH:oxygen oxidoreductase (3-hydroxylating), EC 1.14.13.3, 1.14.14.9
   NADH + O2 + H+ + 3-Hydroxyphenylacetate => H2O + NAD + Homoprotocatechuate  (cytosol_0)
   Genes: fig|287.6622.peg.961 or fig|287.6622.peg.3088

3. 3,4-Dihydroxyphenylacetate:oxygen 2,3-oxidoreductase (decyclizing), EC 1.13.11.15
   O2 + Homoprotocatechuate => H+ + 5-Carboxymethyl-2-hydroxymuconic semialdehyde  (cytosol_0)
   Genes: fig|287.6622.peg.929 or fig|287.6622.peg.929

4. 5-carboxymethyl-2-hydroxymuconic-semialdehyde:NAD+ oxidoreductase, EC 1.1.1.312, 1.2.1.45, 1.2.1.60
   H2O + NAD + 5-Carboxymethyl-2-hydroxymuconic semialdehyde => NADH + 2 H+ + 5-Carboxymethyl-2-hydroxymuconate  (cytosol_0)
   Genes: fig|287.6622.peg.930

5. 5 Carboxymethyl 2 hydroxymuconate delta2 delta4 2 oxo delta3 isomerase, EC 5.3.3.10
   5-Carboxymethyl-2-hydroxymuconate <=> 5-Carboxy-2-oxohept-3-enedioate  (cytosol_0)
   Genes: fig|287.6622.peg.928

6. 5-Oxopent-3-ene-1,2,5-tricarboxylate carboxy-lyase, EC 4.1.1.68
   H+ + 5-Carboxy-2-oxohept-3-enedioate => CO2 + 2-Hydroxyhepta-2,4-dienedioate  (cytosol_0)
   Genes: fig|287.6622.peg.932

7. rxn02885, EC 5.3.2.M1, 5.3.3.-
   2-Hydroxyhepta-2,4-dienedioate => 2-Oxohept-3-enedioate  (cytosol_0)
   Genes: fig|287.6622.peg.931

8. L tyrosine carboxy lyase tyramine forming, EC 4.1.1.25, 4.1.1.28
   H+ + L-Tyrosine => CO2 + Tyramine  (cytosol_0)
   Genes: fig|287.6622.peg.4680

9. rxn02883, EC 4.2.1.-
   2,4-Dihydroxyhept-2-enedioate => H2O + 2-Oxohept-3-enedioate  (cytosol_0)
   Genes: fig|287.6622.peg.926

10. 4-hydroxyphenylacetate,NADH:oxygen oxidoreductase (3-hydroxylating), EC 1.14.13.3, 1.14.14.9
   NADH + O2 + H+ + 4-Hydroxyphenylacetate => H2O + NAD + Homoprotocatechuate  (cytosol_0)
   Genes: fig|287.6622.peg.3088 or fig|287.6622.peg.961

11. 3 4 Dihydroxy L phenylalanine carboxy lyase, EC 4.1.1.25, 4.1.1.28
   H+ + L-Dopa <=> CO2 + Dopamine  (cytosol_0)
   Genes: fig|287.6622.peg.4680

12. Gentisate:oxygen 1,2-oxidoreductase (decyclizing), EC 1.13.11.4
   O2 + Gentisate <=> H+ + Maleylpyruvate  (cytosol_0)
   Genes: fig|287.6622.peg.3314

13. 3,4-Dihydroxyphenylethyleneglycol:NAD+ oxidoreductase, EC 1.1.1.1
   NAD + 3,4-Dihydroxyphenylethyleneglycol <=> NADH + H+ + 3,4-Dihydroxymandelaldehyde  (cytosol_0)
   Genes: fig|287.6622.peg.2098 or fig|287.6622.peg.3107 or fig|287.6622.peg.5696 or fig|287.6622.peg.5944